One subsystem of AGORA2 Escherichia coli 97 0246, a genome-scale metabolic model of Escherichia coli 97 0246, version 2.01: 30 reactions and 55 genes.

- D-Allose + ATP <=> ADP + D-Allose 6-phosphate + proton in the cytosol. ATP:D-allose 6-phosphotransferase, encoded by WP_000291257.1.
- 2-(alpha-D-Mannosyl)-3-phosphoglycerate + Water <=> proton + 2(alpha-D-Mannosyl)-D-glycerate + hydrogenphosphate in the cytosol. alpha-D-mannosyl-3-phosphoglycerate phosphohydrolase, encoded by WP_000213425.1.
- beta-D-Fructose 2-phosphate + Water <=> D-Fructose + proton + hydrogenphosphate in the cytosol. D-Fructose 2-phosphate phosphatase, encoded by WP_001307855.1.
- ATP + D-Fructose => ADP + D-Fructose 6-phosphate + proton in the cytosol. Hexokinase (D-Fructose:ATP) (EC 2.7.1.1, 2.7.1.4), no gene assigned.
- ADP + D-Fructose 6-phosphate <=> AMP + D-Fructose 1,6-bisphosphate + proton in the cytosol. ADP:D-fructose-6-phosphate 1-phosphotransferase, encoded by WP_001300603.1 or EC970246_RS09205 or WP_000621656.1.
- D-Mannitol 1-phosphate + Nicotinamide adenine dinucleotide <=> D-Fructose 6-phosphate + proton + Nicotinamide adenine dinucleotide - reduced in the cytosol. mannitol-1-phosphate 5-dehydrogenase (EC 1.1.1.17), encoded by (WP_071524575.1 or WP_071528521.1 or EC970246_RS04835 or WP_000645423.1 or WP_071524900.1) or (WP_071524900.1 or WP_071524575.1 or WP_071528521.1 or EC970246_RS04835 or WP_000645423.1).
- D-Mannose 6-phosphate <=> D-Fructose 6-phosphate in the cytosol. Mannose-6-Phosphate Isomerase (EC 5.3.1.8), encoded by WP_001170692.1 or EC970246_RS05370 or EC970246_RS20865.
- Nicotinamide adenine dinucleotide + D-Sorbitol 6-phosphate <=> D-Fructose 6-phosphate + proton + Nicotinamide adenine dinucleotide - reduced in the cytosol. sorbitol-6-phosphate dehydrogenase (EC 1.1.1.140), encoded by (EC970246_RS03205 or WP_001195429.1 or EC970246_RS15845) or (WP_001195429.1 or EC970246_RS03205 or EC970246_RS15845).
- ATP + D-Fructose => ADP + D-Fructose 1-phosphate + proton in the cytosol. Ketohexokinase (EC 2.7.1.3), encoded by EC970246_RS01575.
- D-Fructose 1-phosphate <=> Dihydroxyacetone phosphate + D-Glyceraldehyde in the cytosol. D-Fructose 1-Phosphate D-Glyceraldehyde-3-Phosphate-Lyase (EC 4.1.2.13), encoded by EC970246_RS14655 or WP_000440775.1.
- L-Fuculose 1-phosphate <=> Dihydroxyacetone phosphate + (S)-lactaldehyde in the cytosol. L-fuculose 1-phosphate aldolase (EC 4.1.2.17), encoded by EC970246_RS15310 or EC970246_RS13355.
- L-Rhamnulose 1-phosphate <=> Dihydroxyacetone phosphate + (S)-lactaldehyde in the cytosol. Rhamnulose-1-phosphate aldolase (EC 4.1.2.19), encoded by EC970246_RS19580 or WP_001179764.1.
- ATP + D-Glyceraldehyde => ADP + Glyceraldehyde 3-phosphate + proton in the cytosol. Triokinase (EC 2.7.1.28), encoded by EC970246_RS22640 or WP_001364619.1.
- D-glucose <=> D-Fructose in the cytosol. xylose isomerase (EC 5.3.1.5), encoded by (WP_001149579.1 or EC970246_RS04670) or (WP_000789975.1 or EC970246_RS03180).
- ATP + Erythritol <=> ADP + D-Erythritol 4-phosphate in the cytosol. ATP:erythritol 4-phosphotransferase, encoded by WP_000136788.1 or EC970246_RS19715.
- beta-D-fructofuranose 2,6-bisphosphate(4-) + Water => D-Fructose 6-phosphate + hydrogenphosphate in the cytosol. Fructose-2, 6-Bisphosphate 2-Phosphatase (EC 3.1.3.46), encoded by EC970246_RS22765.
- L-fucose <=> L-fuculose in the cytosol. L-fucose isomerase (EC 5.3.1.25), encoded by EC970246_RS15300 or WP_000724153.1.
- ATP + L-fuculose => ADP + L-Fuculose 1-phosphate + proton in the cytosol. L-fuculokinase (EC 2.7.1.51), encoded by WP_000808383.1 or EC970246_RS15295.
- ATP + L-fucose => ADP + L-Fucose 1-phosphate + proton in the cytosol. Fucokinase (EC 2.7.1.52), encoded by WP_000091263.1 or EC970246_RS18850.
- ATP + D-Mannose => ADP + proton + D-Mannose 6-phosphate in the cytosol. Hexokinase (D-Mannose:ATP) (EC 2.7.1.1, 2.7.1.7), no gene assigned.
- D-Mannose 1-phosphate <=> D-Mannose 6-phosphate in the cytosol. Phosphomannomutase (EC 5.4.2.8), encoded by EC970246_RS05375.
- GDP + proton + D-Mannose 1-phosphate => GDP-alpha-D-mannose(2-) + hydrogenphosphate in the cytosol. Mannose-1-Phosphate Guanylyltransferase (GDP) (EC 2.7.7.22), encoded by EC970246_RS05370 or EC970246_RS05370.
- GDP-alpha-D-mannose(2-) => GDP-4-dehydro-6-deoxy-alpha-D-mannose(2-) + Water in the cytosol. GDP-D-Mannose Dehydratase (EC 4.2.1.47), encoded by WP_000048190.1 or EC970246_RS05350.
- GDP-4-dehydro-6-deoxy-alpha-D-mannose(2-) + proton + Nicotinamide adenine dinucleotide phosphate - reduced => GDP-L-fucose(2-) + Nicotinamide adenine dinucleotide phosphate in the cytosol. GDP-L-Fucose Synthase (EC 1.1.1.271), encoded by EC970246_RS05355.
- Water + mannotriose (beta-1,4) <=> D-Galactose + Melibiose in the cytosol. Alpha-galactosidase (EC 3.2.1.22), encoded by EC970246_RS02720.
- Water + D-Mannitol 1-phosphate => D-Mannitol + hydrogenphosphate in the cytosol. mannitol 1 phosphatase, encoded by EC970246_RS09780.
- L-Rhamnose <=> L-Rhamnulose in the cytosol. L-rhamnose isomerase (EC 5.3.1.14), encoded by (EC970246_RS19595 or WP_001364760.1) or (WP_001364760.1 or EC970246_RS19595).
- ATP + L-Rhamnulose => ADP + proton + L-Rhamnulose 1-phosphate in the cytosol. rhamnulokinase (EC 2.7.1.5), encoded by WP_000144051.1 or EC970246_RS19600.
- Water + Nicotinamide adenine dinucleotide + Salicylaldehyde <=> 2 proton + Nicotinamide adenine dinucleotide - reduced + Salicylic acid, o-Hydroxybenzoic acid in the cytosol. salicylaldehyde:NAD+ oxidoreductase, encoded by WP_000799956.1 or EC970246_RS04015 or WP_001289164.1.
- Nicotinamide adenine dinucleotide phosphate - reduced + L-Sorbose 1-phosphate <=> Nicotinamide adenine dinucleotide phosphate + D-Sorbitol 6-phosphate in the cytosol. L-sorbose 1-phosphate reductase (EC 1.1.1.-), encoded by WP_000853211.1 or EC970246_RS03230 or WP_000858545.1.

Genes: WP_000291257.1, WP_001300603.1, EC970246_RS09205, WP_000621656.1, WP_000213425.1, WP_001307855.1, WP_000136788.1, EC970246_RS19715, EC970246_RS14655, WP_000440775.1, EC970246_RS22765, EC970246_RS15300, WP_000724153.1, WP_000808383.1, EC970246_RS15295, EC970246_RS15310, EC970246_RS13355, WP_000091263.1, EC970246_RS18850, EC970246_RS05355, WP_000048190.1, EC970246_RS05350, EC970246_RS01575, WP_071524575.1, WP_071528521.1, EC970246_RS04835, WP_000645423.1, WP_071524900.1, EC970246_RS05370, WP_001170692.1, EC970246_RS20865, EC970246_RS02720, EC970246_RS09780, EC970246_RS05375, EC970246_RS19595, WP_001364760.1, WP_000144051.1, EC970246_RS19600, EC970246_RS19580, WP_001179764.1, EC970246_RS03205, WP_001195429.1, EC970246_RS15845, WP_000799956.1, EC970246_RS04015, WP_001289164.1, WP_000853211.1, EC970246_RS03230, WP_000858545.1, EC970246_RS22640, WP_001364619.1, WP_001149579.1, EC970246_RS04670, WP_000789975.1, EC970246_RS03180

Subsystem: Fructose and mannose metabolism